Alanine, aspartate and glutamate metabolism - Bacillus sp. BS34A
KEGG pathway bacl00250
Organism: Bacillus sp. BS34A (Prokaryotes > Bacteria > Bacilli > Bacillus)
The steps and any description are KEGG's general ones. This genome's genes are matched to them by orthology.
Class: Metabolism > Amino acid metabolism

GABA (gamma-Aminobutyrate) shunt (module M00027, partly present)
(1) L-Glutamate => 4-Aminobutanoate. Reaction R00261. No gene is listed for this step.
(2) 4-Aminobutanoate <=> Succinate semialdehyde. 4-Aminobutanoate + 2-Oxoglutarate <=> Succinate semialdehyde + L-Glutamate (R01648, EC 2.6.1.19). Catalysed by 4-aminobutyrate aminotransferase / (S)-3-amino-2-methylpropionate transaminase / 5-aminovalerate transaminase: gabT (BS34A_04480).
(3) Succinate semialdehyde => Succinate. Succinate semialdehyde + NAD+ + H2O <=> Succinate + NADH + H+ (R00713, EC 1.2.1.16). Catalysed by succinate-semialdehyde dehydrogenase / glutarate-semialdehyde dehydrogenase: gabD (BS34A_04490). Alternatively: Succinate semialdehyde + NADP+ + H2O <=> Succinate + NADPH + H+ (R00714, EC 1.2.1.16, 1.2.1.79). Catalysed by succinate-semialdehyde dehydrogenase / glutarate-semialdehyde dehydrogenase: gabD.

Further reactions
* L-Glutamate <=> Ammonia + 2-Oxoglutarate. L-Glutamate + NAD+ + H2O <=> 2-Oxoglutarate + Ammonia + NADH + H+ (R00243, EC 1.4.1.2). Catalysed by glutamate dehydrogenase: gudB (BS34A_25270), rocG (BS34A_40970).
* L-Glutamate <=> Ammonia + 2-Oxoglutarate. L-Glutamate + NADP+ + H2O <=> 2-Oxoglutarate + Ammonia + NADPH + H+ (R00248, EC 1.4.1.13). Catalysed by glutamate synthase (NADPH) large chain: gltA (BS34A_20440); glutamate synthase (NADPH) small chain: gltD (BS34A_20430).
* L-Glutamine + 2-Oxoglutarate => L-Glutamate. 2 L-Glutamate + NADP+ <=> L-Glutamine + 2-Oxoglutarate + NADPH + H+ (R00114, EC 1.4.1.13). Catalysed by glutamate synthase (NADPH) large chain: gltA; glutamate synthase (NADPH) small chain: gltD.
* L-Glutamate => L-Glutamine. ATP + L-Glutamate + Ammonia <=> ADP + Orthophosphate + L-Glutamine (R00253, EC 6.3.1.2). Catalysed by glutamine synthetase: glnA (BS34A_19160).
* L-Glutamine => Ammonia + L-Glutamate. L-Glutamine + H2O <=> L-Glutamate + Ammonia (R00256, EC 3.5.1.2, 6.3.5.5). Catalysed by glutaminase: ylaM (BS34A_16430), ybgJ (BS34A_02970); carbamoyl-phosphate synthase large subunit: carB_2 (BS34A_17190), carB_1 (BS34A_12410); carbamoyl-phosphate synthase small subunit: pyrAA (BS34A_17180), carA (BS34A_12400); phosphoribosylformylglycinamidine synthase subunit PurQ / glutaminase: purQ (BS34A_07420).
* L-Glutamine => Carbamoyl phosphate. 2 ATP + L-Glutamine + HCO3- + H2O <=> 2 ADP + Orthophosphate + L-Glutamate + Carbamoyl phosphate (R00575, EC 6.3.5.5). Catalysed by carbamoyl-phosphate synthase large subunit: carB_2, carB_1; carbamoyl-phosphate synthase small subunit: pyrAA, carA.
* 2-Oxoglutaramate => 2-Oxoglutarate. 2-Oxoglutaramate + H2O <=> 2-Oxoglutarate + Ammonia (R00269, EC 3.5.1.3). Catalysed by omega-amidase: mtnU (BS34A_15070).
* L-Glutamine => D-Glucosamine 6-phosphate. L-Glutamine + D-Fructose 6-phosphate <=> L-Glutamate + D-Glucosamine 6-phosphate (R00768, EC 2.6.1.16). Catalysed by glutamine---fructose-6-phosphate transaminase (isomerizing): glmS (BS34A_02360).
* L-Glutamine => 5-Phosphoribosylamine. 5-Phosphoribosylamine + Diphosphate + L-Glutamate <=> L-Glutamine + 5-Phospho-alpha-D-ribose 1-diphosphate + H2O (R01072, EC 2.4.2.14). Catalysed by amidophosphoribosyltransferase: purF (BS34A_07440).
* (S)-1-Pyrroline-5-carboxylate <=> L-Glutamate. (S)-1-Pyrroline-5-carboxylate + NAD+ + 2 H2O <=> L-Glutamate + NADH + H+ (R00707, EC 1.2.1.88). Catalysed by 1-pyrroline-5-carboxylate dehydrogenase: ycgN (BS34A_03760), rocA (BS34A_40960).
* (S)-1-Pyrroline-5-carboxylate <=> L-Glutamate. (S)-1-Pyrroline-5-carboxylate + NADP+ + 2 H2O <=> L-Glutamate + NADPH + H+ (R00708, EC 1.2.1.88). Catalysed by 1-pyrroline-5-carboxylate dehydrogenase: ycgN, rocA.
* Pyruvate => L-Alanine. L-Alanine + NAD+ + H2O <=> Pyruvate + Ammonia + NADH + H+ (R00396, EC 1.4.1.1). Catalysed by alanine dehydrogenase: ald (BS34A_34900).
* 2-Oxosuccinamate => Oxaloacetate. 2-Oxosuccinamate + H2O <=> Oxaloacetate + Ammonia (R00348, EC 3.5.1.3). Catalysed by omega-amidase: mtnU.
* L-Aspartate <=> Oxaloacetate. L-Aspartate + 2-Oxoglutarate <=> Oxaloacetate + L-Glutamate (R00355, EC 2.6.1.1). Catalysed by aspartate aminotransferase: aspB (BS34A_24650); aspartate aminotransferase: yhdR (BS34A_10770).
* L-Aspartate => Oxaloacetate. L-Aspartate + H2O + Oxygen <=> Oxaloacetate + Ammonia + Hydrogen peroxide (R00357, EC 1.4.3.16). Catalysed by L-aspartate oxidase: nadB (BS34A_30410).
* L-Asparagine => L-Aspartate. L-Asparagine + H2O <=> L-Aspartate + Ammonia (R00485, EC 3.5.1.1). Catalysed by L-asparaginase: ansZ (BS34A_03240), ansA (BS34A_25910).
* L-Aspartate => Fumarate. L-Aspartate <=> Fumarate + Ammonia (R00490, EC 4.3.1.1). Catalysed by aspartate ammonia-lyase: aspA (BS34A_25900).
* L-Aspartate <=> L-Asparagine. ATP + L-Aspartate + L-Glutamine + H2O <=> AMP + Diphosphate + L-Asparagine + L-Glutamate (R00578, EC 6.3.5.4). Catalysed by asparagine synthase (glutamine-hydrolysing): asnB (BS34A_33200), asnH (BS34A_43180), asnO (BS34A_11930).
* L-Aspartate => N6-(1,2-Dicarboxyethyl)-AMP. GTP + IMP + L-Aspartate <=> GDP + Orthophosphate + N6-(1,2-Dicarboxyethyl)-AMP (R01135, EC 6.3.4.4). Catalysed by adenylosuccinate synthase: purA (BS34A_43760).
* N6-(1,2-Dicarboxyethyl)-AMP => Fumarate. N6-(1,2-Dicarboxyethyl)-AMP <=> Fumarate + AMP (R01083, EC 4.3.2.2). Catalysed by adenylosuccinate lyase: purB (BS34A_07390).
* L-Aspartate => N-Carbamoyl-L-aspartate. Carbamoyl phosphate + L-Aspartate <=> Orthophosphate + N-Carbamoyl-L-aspartate (R01397, EC 2.1.3.2). Catalysed by aspartate carbamoyltransferase catalytic subunit: pyrB (BS34A_17160).
* L-Aspartate => N-(L-Arginino)succinate. ATP + L-Citrulline + L-Aspartate <=> AMP + Diphosphate + N-(L-Arginino)succinate (R01954, EC 6.3.4.5). Catalysed by argininosuccinate synthase: argG (BS34A_32100).
* N-(L-Arginino)succinate => Fumarate. N-(L-Arginino)succinate <=> Fumarate + L-Arginine (R01086, EC 4.3.2.1). Catalysed by argininosuccinate lyase: argH (BS34A_32090).
